One subsystem of AGORA 1.03 Corynebacterium propinquum DSM 44285, a genome-scale metabolic model of Corynebacterium propinquum DSM 44285: 7 reactions and 8 genes.

- D-Glutamate <=> L-glutamate(1-) in the cytosol. glutamate racemase (EC 5.1.1.3), encoded by 1121367.3.peg.1405.
- 4-Aminobutanoate + 2-Oxoglutarate <=> L-glutamate(1-) + Succinic semialdehyde in the cytosol. 4-aminobutyrate transaminase, encoded by g.29586.CDS.1751.
- ATP + L-glutamate(1-) + Ammonium => ADP + L-glutamine + proton + hydrogenphosphate in the cytosol. Glutamine Synthetase (EC 6.3.1.2), encoded by 1121367.3.peg.411 or 1121367.3.peg.459 or 1121367.3.peg.977.
- L-glutamine + Water => L-glutamate(1-) + Ammonium in the cytosol. glutaminase (EC 1.4.1.13, 1.4.7.1, 3.5.1.2), encoded by 1121367.3.peg.1422.
- L-glutamate(1-) + Water + Nicotinamide adenine dinucleotide phosphate <=> 2-Oxoglutarate + proton + Nicotinamide adenine dinucleotide phosphate - reduced + Ammonium in the cytosol. glutamate dehydrogenase (NADP) (EC 1.4.1.13, 1.4.1.3, 1.4.1.4), encoded by 1121367.3.peg.333.
- 1-Pyrroline-5-carboxylate + 2 Water + Nicotinamide adenine dinucleotide => L-glutamate(1-) + proton + Nicotinamide adenine dinucleotide - reduced in the cytosol. 1-pyrroline-5-carboxylate dehydrogenase (EC 1.2.1.88, 1.5.1.12), encoded by g.29586.CDS.1500.
- L-Glutamate 5-semialdehyde + Water + Nicotinamide adenine dinucleotide => L-glutamate(1-) + 2 proton + Nicotinamide adenine dinucleotide - reduced in the cytosol. 1-pyrroline-5-carboxylate dehydrogenase (EC 1.2.1.88, 1.5.1.12), encoded by g.29586.CDS.1500.

Genes: g.29586.CDS.1751, 1121367.3.peg.411, 1121367.3.peg.459, 1121367.3.peg.977, 1121367.3.peg.333, 1121367.3.peg.1422, 1121367.3.peg.1405, g.29586.CDS.1500

Subsystem: Glutamate metabolism